Butanoate metabolism in Escherichia coli KTE94
Subsystem of AGORA2 Escherichia coli KTE94, a genome-scale metabolic model of Escherichia coli KTE94, version 2.01. It holds 8 reactions and 9 genes.

reaction | equation | compartment | EC | gene rule | PMID
(S)-3-Hydroxybutanoyl-coa[c] 3-epimerase | (S)-3-hydroxybutanoyl-CoA(4-) <=> (R)-3-hydroxybutanoyl-CoA(4-) | cytosol | 5.1.2.3 | (WGW_RS03425 or WGW_RS11540) or (WGW_RS11540 or WGW_RS03425) | -
Acetyl-CoA:acetoacetyl-CoA transferase, reversible | Acetoacetyl-CoA + Acetate <=> Acetoacetate + Acetyl-CoA | cytosol | 2.8.3.8 | (WGW_RS14990 or WGW_RS12115) and (WGW_RS14990 or WGW_RS12110) | -
(R)-3-Hydroxybutanoate:NAD+ oxidoreductase | (R)-3-hydroxybutyrate + NAD+ <=> Acetoacetate + H+ + NADH | cytosol | 1.1.1.30 | WGW_RS09320 | -
Acetyl-CoA:butyrate-CoA transferase, reversible | Acetate + Butanoyl-CoA <=> Acetyl-CoA + Butyrate | cytosol | 2.8.3.8 | (WGW_RS14990 or WGW_RS12115) and (WGW_RS12110 or WGW_RS14990) | -
glutaryl-CoA dehydrogenase | FAD + glutaryl-CoA(5-) + H+ => crotonoyl-CoA(4-) + CO2 + FADH2 | cytosol | 1.3.8.6 | - | -
acyl-CoA dehydrogenase (butanoyl-CoA) | crotonoyl-CoA(4-) + H+ + NADH <=> Butanoyl-CoA + NAD+ | cytosol | 1.3.8.1 | WGW_RS21940 | -
malate decarboxylating oxidoreductase (decarboxylating) | D-Malate + NAD+ => CO2 + NADH + Pyruvate | cytosol | 1.1.1.83 | WGW_RS0124530 and WGW_RS0124530 | -
succinate-semialdehyde dehydrogenase (NAD), reversible | H2O + NAD+ + Succinic semialdehyde <=> 2 H+ + NADH + Succinate | cytosol | 1.2.1.16, 1.2.1.24 | WGW_RS15670 | -